One subsystem of 43131.3 (emmamglass/ProbioticsAndWomensHealth), a genome-scale metabolic model of Tissierella praeacuta: 17 reactions and 17 genes.
The model file names no subsystems; reactions are grouped by the subsystem or pathway that their identifiers have in BiGG, VMH, KEGG or MetaCyc, so a group may be only a fragment of its pathway.
Identifiers like cad:Curi_c03010 are KEGG genes, often of other species, which seem to stand in for this genome's matching genes.

1. 5-Formyltetrahydrofolate:L-glutamate N-formiminotransferase, EC 2.1.2.5
   5-Formyltetrahydrofolate + L-Glutamate => Tetrahydrofolate + N-Formyl-L-glutamate + H+  (cytosol)
   Genes: cad:Curi_c03010 or abi:Aboo_1135 or buy:D8S85_02370 or dtn:DTL3_1345

2. 5,6,7,8-Tetrahydrofolate:Nadp+ Oxidoreductase, EC 1.5.1.3
   Folate + 2 NADPH + 2 H+ <=> 2 NADP + Tetrahydrofolate  (cytosol)
   Genes: cdc:CD196_0056 or magq:MGMAQ_1565 or amic:Ami3637_10680

3. 5,6,7,8-tetrahydrofolate:NADP+ oxidoreductase, EC 1.5.1.3
   NADP + Tetrahydrofolate <=> NADPH + H+ + Dihydrofolate  (cytosol)
   Genes: cdc:CD196_0056 or magq:MGMAQ_1565 or amic:Ami3637_10680

4. Dihydrofolate:NAD+ oxidoreductase, EC 1.5.1.3
   Dihydrofolate + NAD <=> NADH + H+ + Folate  (cytosol)
   Genes: cdc:CD196_0056 or magq:MGMAQ_1565 or amic:Ami3637_10680

5. 5,6,7,8-Tetrahydrofolate:NAD+ oxidoreductase, EC 1.5.1.3
   2 NAD + Tetrahydrofolate <=> 2 NADH + 2 H+ + Folate  (cytosol)
   Genes: cdc:CD196_0056 or magq:MGMAQ_1565 or amic:Ami3637_10680

6. Dihydrofolate:NADP+ oxidoreductase, EC 1.5.1.3
   NADP + Dihydrofolate <=> NADPH + H+ + Folate  (cytosol)
   Genes: cdc:CD196_0056 or magq:MGMAQ_1565 or amic:Ami3637_10680

7. 5,6,7,8-Tetrahydrofolate:NAD+ oxidoreductase, EC 1.5.1.3
   NADH + H+ + Dihydrofolate <=> NAD + Tetrahydrofolate  (cytosol)
   Genes: cdc:CD196_0056 or magq:MGMAQ_1565 or amic:Ami3637_10680

8. 10-Formyltetrahydrofolate:L-methionyl-tRNA N-formyltransferase, EC 2.1.2.9
   L-Methionyl-tRNA + 10-Formyltetrahydrofolate <=> N-Formylmethionyl-tRNA + H+ + Tetrahydrofolate  (cytosol)
   Genes: thep:DYI95_004580 or spoa:EQM13_08145

9. Formate--Tetrahydrofolate Ligase, EC 6.3.4.3
   ATP + Formate + Tetrahydrofolate <=> ADP + Phosphate + 10-Formyltetrahydrofolate  (cytosol)
   Genes: asac:ATHSA_0965 or aoe:Clos_2127

10. Methenyltetrahydrofolate Cyclohydrolase, EC 3.5.4.9
   10-Formyltetrahydrofolate + H+ <=> 5-10-Methenyltetrahydrofolate + H2O  (cytosol)
   Genes: cbo:CBO1172

11. Methylenetetrahydrofolate Dehydrogenase (Nadp+), EC 1.5.1.5
   NADPH + 5-10-Methenyltetrahydrofolate <=> 5-10-Methylenetetrahydrofolate + NADP  (cytosol)
   Genes: cbo:CBO1172

12. 5-Methyltetrahydrofolate:Nad+ Oxidoreductase, EC 1.5.1.20
   NADH + H+ + 5-10-Methylenetetrahydrofolate <=> NAD + 5-Methyltetrahydrofolate  (cytosol)
   Genes: bbar:RHAL1_02630

13. 5,10-methylenetetrahydrofolate reductase (FADH)-(NADP), EC 1.5.1.20
   NADPH + H+ + 5-10-Methylenetetrahydrofolate <=> NADP + 5-Methyltetrahydrofolate  (cytosol)
   Genes: bbar:RHAL1_02630

14. 5-Formiminotetrahydrofolate ammonia-lyase (cyclizing), EC 4.3.1.4
   2 H+ + 5-Formiminotetrahydrofolate <=> NH3 + 5-10-Methenyltetrahydrofolate  (cytosol)
   Genes: abi:Aboo_1135 or buy:D8S85_02370

15. N2-Formyl-N1-(5-phospho-D-ribosyl)glycinamide formyltransferase, EC 2.1.2.2
   N-Formyl-GAR + 2 H+ + Tetrahydrofolate <=> H2O + 5-10-Methenyltetrahydrofolate + GAR  (cytosol)
   Genes: cazo:G3A45_09030

16. RXN-6321, EC 2.1.2.10
   H+ + 5-Formyltetrahydrofolate => H2O + 5-10-Methenyltetrahydrofolate  (cytosol)
   Genes: hhw:NCTC503_02566

17. 5-Formyltetrahydrofolate Cyclo-Ligase, EC 6.3.3.2
   ATP + 5-Formyltetrahydrofolate => ADP + Phosphate + 5-10-Methenyltetrahydrofolate  (cytosol)
   Genes: spoa:EQM13_04600 or rum:CK1_06990

Genes: cad:Curi_c03010, abi:Aboo_1135, buy:D8S85_02370, dtn:DTL3_1345, cbo:CBO1172, cdc:CD196_0056, magq:MGMAQ_1565, amic:Ami3637_10680, thep:DYI95_004580, spoa:EQM13_08145, asac:ATHSA_0965, aoe:Clos_2127, hhw:NCTC503_02566, cazo:G3A45_09030, spoa:EQM13_04600, rum:CK1_06990, bbar:RHAL1_02630

Subsystem: One carbon pool by folate